One subsystem of Vibrio_cholerae_O1_biovar_eltor_str._N16961_SEED_model (yw595/SEED), a genome-scale metabolic model of Vibrio cholerae O1 biovar El Tor str. N16961: 6 reactions and 8 genes.

1. 2-Phospho-D-glycerate hydro-lyase, EC 4.2.1.11
   2-Phospho-D-glycerate ⇌ H2O + Phosphoenolpyruvate  (cytosol)
   Genes: peg.2417

2. D-Fructose-1,6-bisphosphate 1-phosphohydrolase, EC 3.1.3.11
   H2O + D-fructose-1,6-bisphosphate → Phosphate + H+ + D-fructose-6-phosphate  (cytosol)
   Genes: (peg.2513) or (peg.2657)

3. 2-Phospho-D-glycerate 2,3-phosphomutase, EC 5.4.2.4
   2-Phospho-D-glycerate ⇌ 3-Phosphoglycerate  (cytosol)
   Genes: peg.331

4. ATP:3-phospho-D-glycerate 1-phosphotransferase, EC 2.7.2.3
   ATP + H+ + 3-Phosphoglycerate ⇌ ADP + 1,3-Bisphospho-D-glycerate  (cytosol)
   Genes: peg.4363

5. D-Glyceraldehyde-3-phosphate:NAD+ oxidoreductase(phosphorylating), EC 1.2.1.13
   NADH + 1,3-Bisphospho-D-glycerate → NAD + Phosphate + Glyceraldehyde3-phosphate  (cytosol)
   Genes: (peg.1055) or (peg.1975)

6. D-Glyceraldehyde-3-phosphate:NADP+ oxidoreductase(phosphorylating), EC 1.2.1.12
   NADPH + 1,3-Bisphospho-D-glycerate → NADP + Phosphate + Glyceraldehyde3-phosphate  (cytosol)
   Genes: peg.4367

Genes: peg.1055, peg.1975, peg.2417, peg.2513, peg.2657, peg.331, peg.4367, peg.4363

Subsystem: Glycolysis and Gluconeogenesis